# Cardiolipin Biosynthesis CL(11:0/i-13:0/20:0/24:0) (SMP0187279)

Organism: Homo sapiens
Category: Metabolite Pathway / Metabolic

## Summary
Cardiolipin (CL) is an important component of the inner mitochondrial membrane where it constitutes about 20% of the total lipid composition. It is essential for the optimal function of numerous enzymes that are involved in mitochondrial energy metabolism (Wikipedia). Cardiolipin biosynthesis occurs mainly in the mitochondria, but there also exists an alternative synthesis route for CDP-diacylglycerol that takes place in the endoplasmic reticulum. This second route may supplement this pathway. All membrane-localized enzymes are coloured dark green in the image. First, dihydroxyacetone phosphate (or glycerone phosphate) from glycolysis is used by the cytosolic enzyme glycerol-3-phosphate dehydrogenase [NAD(+)] to synthesize sn-glycerol 3-phosphate. Second, the mitochondrial outer membrane enzyme glycerol-3-phosphate acyltransferase esterifies an acyl-group to the sn-1 position of sn-glycerol 3-phosphate to form 1-acyl-sn-glycerol 3-phosphate (lysophosphatidic acid or LPA). Third, the enzyme 1-acyl-sn-glycerol-3-phosphate acyltransferase converts LPA into phosphatidic acid (PA or 1,2-diacyl-sn-glycerol 3-phosphate) by esterifying an acyl-group to the sn-2 position of the glycerol backbone. PA is then transferred to the inner mitochondrial membrane to continue cardiolipin synthesis. Fourth, magnesium-dependent phosphatidate cytidylyltransferase catalyzes the conversion of PA into CDP-diacylglycerol. Fifth, CDP-diacylglycerol--glycerol-3-phosphate 3-phosphatidyltransferase synthesizes phosphatidylglycerophosphate (PGP). Sixth, phosphatidylglycerophosphatase and protein-tyrosine phosphatase dephosphorylates PGP to form phosphatidylglycerol (PG). Last, cardiolipin synthase catalyzes the synthesis of cardiolipin by transferring a phosphatidyl group from a second CDP-diacylglycerol to PG. It requires a divalent metal cation cofactor.

## Proteins
Glycerol-3-phosphate dehydrogenase [NAD(+)], cytoplasmic (GPD1, P21695); 1-Acyl-sn-glycerol-3-phosphate acyltransferase epsilon (AGPAT5, Q9NUQ2); Phosphatidate cytidylyltransferase 2 (CDS2, O95674); CDP-diacylglycerol--glycerol-3-phosphate 3-phosphatidyltransferase, mitochondrial (PGS1, Q32NB8); Phosphatidylglycerophosphatase and protein-tyrosine phosphatase 1 (PTPMT1, Q8WUK0); Cardiolipin synthase (CRLS1, Q9UJA2); Glycerol-3-phosphate acyltransferase

## Genes in the diagram
GPAM

## Metabolites
CDP-DG(20:0/24:0); Coenzyme A; Cytidine monophosphate; Cytidine triphosphate; Dihydroxyacetone phosphate; Glycerol 3-phosphate; Hydrogen Ion; Isotridecanoyl-CoA; NAD; NADH; PG(16:0/16:0); Phosphate; Pyrophosphate; Undecanoyl-CoA; Water

## Reactions among these elements
1. Dihydroxyacetone phosphate + NADH => Glycerol 3-phosphate + NAD; catalyst: Glycerol-3-phosphate dehydrogenase [NAD(+)], cytoplasmic (GPD1)

## References
PMID 16678169, PMID 21173190, PMID 22409430, PMID 18238778, PMID 16460752, PMID 24549054, PMID 7772607, PMID 14702039, PMID 17974005